One subsystem of AGORA2 Lactobacillus fermentum CECT 5716, a genome-scale metabolic model of Lactobacillus fermentum CECT 5716, version 2.01: 3 reactions and 5 genes.
Reactions are grouped by the subsystem they have in other AGORA2 strains.

1. Cystathionine Gamma-Lyase, EC 4.4.1.1
   Water + selenomethionine ⇌ 2-Oxobutanoate + Methaneselenol + Ammonium  (cytoplasm)
   Genes: 712938.3.1169.peg or 712938.3.950.peg or 712938.3.951.peg

2. Se-Adenosylselenohomocysteine Hydrolase, EC 3.3.1.1
   Water + Se-Adenosylselenohomocysteine → Adenosine + Selenohomocysteine  (cytoplasm)
   Genes: WP_012391522.1

3. Selanocystathionine Beta-Synthase, EC 4.2.1.22
   Selenohomocysteine + L-serine → Water + Selenocystathionine  (cytoplasm)
   Genes: LC40_RS05645

Genes: 712938.3.1169.peg, 712938.3.950.peg, 712938.3.951.peg, WP_012391522.1, LC40_RS05645

Subsystem: Selenoamino acid metabolism